One subsystem of Generic genome-scale metabolic model of Homo sapiens (QuantitativeBiology/ai-hackathon-humangem), a genome-scale metabolic model of Homo sapiens: 23 reactions and 27 genes.

1. Methionine Synthase, EC 2.1.1.13
   5-methyl-THF + selenohomocysteine => H+ + selenomethionine + THF  (nucleus)
   MetaNetX MNXR104045

2. Methionine Synthase, EC 2.1.1.13
   5-methyl-THF + selenohomocysteine => H+ + selenomethionine + THF  (endoplasmic reticulum)
   MetaNetX MNXR104045

3. Flavin-Containing Monooxygenase, EC 1.14.13.8
   H+ + NADPH + O2 + selenomethionine => H2O + NADP+ + selenomethionine-se-oxide  (endoplasmic reticulum)
   Genes: FMO3 or FMO1 or FMO4 or FMO2 or FMO5
   MetaNetX MNXR104044

4. ATP:selenate adenylyltransferase, EC 2.7.7.4
   ATP + H+ + selenate => adenylylselenate + PPi  (cytosol)
   KEGG R04929; MetaNetX MNXR188836

5. ATP:adenylylsulfate 3'-phosphotransferase, EC 2.7.1.25
   adenylylselenate + ATP => 3-phosphoadenylylselenate + ADP + H+  (cytosol)
   Genes: PAPSS1 or PAPSS2
   KEGG R04928; MetaNetX MNXR190609

6. 3-phosphoadenylylselenate reduction
   3-phosphoadenylylselenate + NADPH => H+ + NADP+ + PAP + selenite  (cytosol)
   KEGG R04940; MetaNetX MNXR109237

7. hydrogen selenide:NADP+ oxidoreductase, EC 1.8.1.9
   4 H+ + 3 NADPH + selenite <=> 3 H2O + 3 NADP+ + selenide  (cytosol)
   Genes: TXNRD2 or TXNRD3 or TXNRD1
   KEGG R03596; MetaNetX MNXR108282

8. ATP:selenide, water phosphotransferase, EC 2.7.9.3
   ATP + H2O + selenide => AMP + Pi + selenophosphate  (cytosol)
   Genes: SEPHS1 or SEPHS2
   Rhea 18737; KEGG R03595; MetaNetX MNXR146403

9. L-selenocysteine selenide-lyase (L-alanine-forming), EC 4.4.1.16
   alanine + H+ + pyridoxal-phosphate + selenide <=> pyridoxine-phosphate + selenocysteine  (cytosol)
   Genes: SCLY
   Rhea 11632; KEGG R03599; MetaNetX MNXR104312

10. Selenocystathionine Lysteine-lyase (deaminating), EC 4.4.1.1
   H2O + selenocystathionine <=> 2-oxobutyrate + H+ + NH3 + selenocysteine  (cytosol)
   Genes: CTH
   Rhea 31151; KEGG R04930; MetaNetX MNXR104315

11. Selenomethionine methanethiol-lyase (deaminating), EC 4.4.1.1
   H2O + selenomethionine <=> 2-oxobutyrate + H+ + methaneselenol + NH3  (cytosol)
   Genes: CTH
   KEGG R04770; MetaNetX MNXR109104

12. S-Adenosyl-L-methionine:thiol S-methyltransferase, EC 2.1.1.9
   H+ + SAH + se-methyl-L-selenocysteine <=> SAM + selenocysteine  (cytosol)
   KEGG R04931; MetaNetX MNXR195790

13. L-Serine hydro-lyase (adding homocysteine), EC 4.2.1.22
   H2O + selenocystathionine => selenohomocysteine + serine  (cytosol)
   Genes: CBS
   KEGG R04942; MetaNetX MNXR104317

14. Se-Adenosylselenohomocysteine hydrolase, EC 3.13.2.1
   H2O + se-adenosyl-L-selenohomocysteine <=> adenosine + selenohomocysteine  (cytosol)
   Genes: AHCY or AHCYL2
   MetaNetX MNXR188834

15. flavin-containing monooxygenase (selenomethionine), EC 1.14.13.8
   H+ + NADPH + O2 + selenomethionine => H2O + NADP+ + selenomethionine-se-oxide  (cytosol)
   Genes: FMO3 or FMO1 or FMO4 or FMO2 or FMO5
   Evidence: PMID 17173378, 15037206
   MetaNetX MNXR104044

16. ATP:L-selenomethione S-adenosyltransferase, EC 2.5.1.6
   ATP + H2O + selenomethionine <=> Pi + PPi + se-adenosylselenomethionine  (cytosol)
   Genes: MAT1A or MAT2A
   Rhea 31211; KEGG R04771; MetaNetX MNXR188840

17. Se-methyl-L-selenocysteine methaneselenol-lyase (deaminating, EC 4.4.1.16
   H2O + se-methyl-L-selenocysteine => H+ + methaneselenol + NH3 + pyruvate  (cytosol)
   Genes: SCLY
   KEGG R09366; MetaNetX MNXR191358

18. Selenomethionine:tRNAMet ligase (AMP-forming), EC 6.1.1.10
   ATP + selenomethionine + tRNA(met) => AMP + PPi + selenomethionyl-tRNA(met)  (cytosol)
   Genes: MARS1 or MARS2
   KEGG R04773; MetaNetX MNXR148973

19. D-alanine:oxygen oxidoreductase (deaminating), EC 1.4.3.3
   D-alanine + FAD + H2O => FADH2 + H+ + NH3 + pyruvate  (peroxisome)
   Genes: DAO
   Rhea 22688; KEGG R05861; MetaNetX MNXR153298

20. DNA (cytosine-5-)-methyltransferase (DNA), EC 2.1.1.37
   DNA + se-adenosylselenomethionine => DNA-5-methylcytosine + H+ + se-adenosyl-L-selenohomocysteine  (nucleus)
   Genes: (DNMT3B and DNMT1) or TRDMT1 or DNMT3A or DNMT3L
   KEGG R04939; MetaNetX MNXR97626

21. D-Arginine:oxygen oxidoreductase (deaminating), EC 1.4.3.3
   D-arginine + FAD + H2O => 5-guanidino-2-oxopentanoate + FADH2 + H+ + NH3  (peroxisome)
   Genes: DAO
   KEGG R02923; MetaNetX MNXR155463

22. D-Ornithine:oxygen oxidoreductase (deaminating), EC 1.4.3.3
   D-ornithine + FAD + H2O => 5-amino-2-oxopentanoic acid + FADH2 + H+ + NH3  (peroxisome)
   Genes: DAO
   KEGG R02457; MetaNetX MNXR155466

23. flavin containing dimethylaniline monoxygenase (hypotaurine), EC 1.14.13.8
   H+ + hypotaurine + NADH + O2 => H2O + NAD+ + taurine  (cytosol)
   Genes: FMO1
   Evidence: PMID 32156684
   Rhea 74111; MetaNetX MNXR202038

Genes: FMO3, FMO1, FMO4, FMO2, FMO5, PAPSS1, PAPSS2, TXNRD2, TXNRD3, TXNRD1, SEPHS1, SEPHS2, SCLY, CTH, CBS, AHCY, AHCYL2, MAT1A, MAT2A, MARS1, MARS2, DAO, DNMT3B, DNMT1, TRDMT1, DNMT3A, DNMT3L

Subsystem: Metabolism of other amino acids